AGORA2 Escherichia coli DH1: Thiamine metabolism
Organism: Escherichia coli DH1
15 reactions and 21 genes.

- 5-amino-1-(5-phospho-D-ribosyl)imidazole + H2O → 4-Amino-5-hydroxymethyl-2-methylpyrimidine + glycolaldehyde + 0.5 O2 + phosphate in the cytosol. 4-amino-5-hydroxymethyl-2-methylpyrimidine synthetase, encoded by ECDH1ME8569_RS20565. MetaNetX MNXR80464.
- 4-Amino-5-hydroxymethyl-2-methylpyrimidine + ATP → 4-Amino-2-methyl-5-phosphomethylpyrimidine + ADP + H+ in the cytosol. hydroxymethylpyrimidine kinase (ATP) (EC 2.7.1.49), encoded by ECDH1ME8569_RS10835. MetaNetX MNXR2985.
- 4-Amino-2-methyl-5-phosphomethylpyrimidine + ATP → 2-Methyl-4-amino-5-hydroxymethylpyrimidine diphosphate + ADP in the cytosol. phosphomethylpyrimidine kinase (EC 2.7.4.7), encoded by 536056.3.1640_18.peg. MetaNetX MNXR69768.
- 2-Methyl-4-amino-5-hydroxymethylpyrimidine diphosphate + 4-Methyl-5-(2-phosphoethyl)-thiazole + H+ → Diphosphate + Thiamin monophosphate in the cytosol. thiamine-phosphate diphosphorylase (EC 2.5.1.3), encoded by ECDH1ME8569_RS20560. MetaNetX MNXR55960.
- H2O + Thiamin monophosphate → phosphate + Thiamin in the cytosol. Thiamin Phosphatase (EC 3.1.3.1, 3.1.3.100, 3.1.3.2), no gene assigned. KEGG R02135; MetaNetX MNXR104823.
- ATP + Thiamin → ADP + H+ + Thiamin monophosphate in the cytosol. thiamine kinase (EC 2.7.1.89), encoded by WP_001116592.1 or ECDH1ME8569_RS05580.
- ATP + Thiamin monophosphate → ADP + Thiamine diphosphate in the cytosol. thiamine-phosphate kinase (EC 2.7.4.16), encoded by WP_000742109.1 or ECDH1ME8569_RS02155.
- 2-Methyl-4-amino-5-hydroxymethylpyrimidine diphosphate + 4-Methyl-5-[2-(phosphonooxy)ethyl]-1,3-thiazole-2-carboxylate + 2 H+ ⇌ CO2 + Diphosphate + Thiamin monophosphate in the cytosol. Thiamine-phosphate diphosphorylase, encoded by 536056.3.4253_5.peg.
- H2O + Thiamin → 4-Amino-5-hydroxymethyl-2-methylpyrimidine + 4-Methyl-5-(2-hydroxyethyl)-thiazole + H+ in the cytosol. thiaminase (EC 3.5.99.2), encoded by WP_001237072.1 or ECDH1ME8569_RS03405 or WP_000766900.1. MetaNetX MNXR5106.
- 4-Methyl-5-(2-hydroxyethyl)-thiazole + ATP → 4-Methyl-5-(2-phosphoethyl)-thiazole + ADP + H+ in the cytosol. hydroxyethylthiazole kinase (EC 2.7.1.50), encoded by WP_001195564.1 or ECDH1ME8569_RS10840. MetaNetX MNXR2946.
- 5-amino-1-(5-phospho-D-ribosyl)imidazole + H2O + NAD+ → 4-Amino-2-methyl-5-phosphomethylpyrimidine + 2 Formate + 3 H+ + NADH in the cytosol. 4-amino-2-methyl-5-phosphomethylpyrimidine synthetase, no gene assigned. MetaNetX MNXR68362.
- 5-amino-1-(5-phospho-D-ribosyl)imidazole + S-Adenosyl-L-methionine → 4-Amino-2-methyl-5-phosphomethylpyrimidine + carbon monoxide + 5-Deoxyadenosine + Formate + 2 H+ + L-methionine in the cytosol. 4-amino-2-methyl-5-phosphomethylpyrimidine synthetase, encoded by 536056.3.4252_16.peg.
- Adenylyl-[ThiS protein] + S-sulfanylcysteine-[IscS protein] + NADPH ⇌ AMP + HS-[IscS protein] + NADP+ + Thiocarboxy-[ThiS protein] in the cytosol. tRNA uracil 4-sulfurtransferase, encoded by 536056.3.3367_15.peg.
- 1-deoxy-D-xylulose 5-phosphate + Iminoglycine + Thiocarboxy-[ThiS protein] ⇌ 2-[(2R,5Z)-2-Carboxy-4-methylthiazol-5(2H)-ylidene]ethyl phosphate + 2 H2O + H+ + [ThiS protein] in the cytosol. Thiazole synthase, encoded by 536056.3.4256.peg.
- ATP + L-cysteine + 1-deoxy-D-xylulose 5-phosphate + L-tyrosine → 4-Hydroxy-benzyl alcohol + 4-Methyl-5-(2-phosphoethyl)-thiazole + L-alanine + AMP + CO2 + H2O + H+ + Diphosphate in the cytosol. thiazole phosphate synthesis, encoded by ECDH1ME8569_RS20550 and ECDH1ME8569_RS20545 and WP_000577988.1 and unknown genes and ECDH1ME8569_RS20555. MetaNetX MNXR69971.